One subsystem of Path2Models BMID000000142321, a genome-scale metabolic model of Enterobacteriaceae bacterium (strain FGI 57): 1 reaction and 1 gene.
The model assigns no subsystems; reactions are grouped by the KEGG pathway of their KEGG reaction, so a group may be only a fragment of its pathway. Arrows are two-way because the pipeline did not curate directions.

1. dTDPglucose 4,6-hydro-lyase, EC 4.2.1.46
   H2O + dTDP-4-dehydro-6-deoxy-alpha-D-glucose <=> dTDP-alpha-D-glucose  (intracellular)
   Genes: D782_4365

Subsystem: Biosynthesis of vancomycin group antibiotics